A KEGG organism pathway
Organism: Enterobacter kobei ENHKU01 (Prokaryotes > Bacteria > Enterobacteria > Enterobacter)
Derived from the reference map by orthology, which does not show that the pathway is active here.
Only part of this genome's gene assignments is listed here. (part 3 of 3)

## Further reactions
* Phosphatidylcholine <=> (9Z,12Z,15Z)-Octadecatrienoic acid. Phosphatidylcholine + H2O <=> 2-Acyl-sn-glycero-3-phosphocholine + (9Z,12Z,15Z)-Octadecatrienoic acid (R07860, EC 3.1.1.32). Catalysed by phospholipase A1/A2: ECENHK_21285.
* ADP <=> ATP. ATP + NDP <=> ADP + Nucleoside triphosphate (R00331, EC 2.7.4.6). Catalysed by nucleoside-diphosphate kinase: ndk (ECENHK_16445).
* L-Glutamate 5-semialdehyde <=> L-Glutamyl 5-phosphate. L-Glutamate 5-semialdehyde + Orthophosphate + NADP+ <=> L-Glutamyl 5-phosphate + NADPH + H+ (R03313, EC 1.2.1.41). Catalysed by glutamate-5-semialdehyde dehydrogenase: proA (ECENHK_04635).
* N-Acetyl-L-glutamate 5-semialdehyde <=> N-Acetyl-L-glutamate 5-phosphate. N-Acetyl-L-glutamate 5-semialdehyde + Orthophosphate + NADP+ <=> N-Acetyl-L-glutamate 5-phosphate + NADPH + H+ (R03443, EC 1.2.1.38). Catalysed by N-acetyl-gamma-glutamyl-phosphate reductase: argC (ECENHK_21555).
* L-Ornithine <=> Putrescine. L-Ornithine <=> Putrescine + CO2 (R00670, EC 4.1.1.17). Catalysed by ornithine decarboxylase: ECENHK_06510, ECENHK_18700.
* N-Methylputrescine <=> 1-Methylpyrrolinium. N-Methylputrescine + Oxygen + H+ <=> 1-Methylpyrrolinium + Hydrogen peroxide + Ammonia (R04027, EC 1.4.3.21). Catalysed by primary-amine oxidase: tynA.
* S-Adenosylmethioninamine + Putrescine <=> Spermidine. S-Adenosylmethioninamine + Putrescine <=> 5'-Methylthioadenosine + Spermidine (R01920, EC 2.5.1.16). Catalysed by spermidine synthase: ECENHK_04045.
* sn-Glycerol 3-phosphate <=> Glycerone phosphate. sn-Glycerol 3-phosphate + NAD+ <=> Glycerone phosphate + NADH + H+ (R00842, EC 1.1.1.94). Catalysed by glycerol-3-phosphate dehydrogenase (NAD(P)+): ECENHK_00830.
* sn-Glycerol 3-phosphate <=> Glycerone phosphate. sn-Glycerol 3-phosphate + NADP+ <=> Glycerone phosphate + NADPH + H+ (R00844, EC 1.1.1.94). Catalysed by glycerol-3-phosphate dehydrogenase (NAD(P)+): ECENHK_00830.
* sn-Glycerol 3-phosphate <=> Glycerone phosphate. sn-Glycerol 3-phosphate + FAD <=> Glycerone phosphate + FADH2 (R00848, EC 1.1.5.3). Catalysed by glycerol-3-phosphate dehydrogenase: glpA (ECENHK_15320), glpD (ECENHK_20795); glycerol-3-phosphate dehydrogenase subunit B: ECENHK_15325; glycerol-3-phosphate dehydrogenase subunit C: glpC (ECENHK_15330).
* sn-Glycerol 3-phosphate <=> 1-Acyl-sn-glycerol 3-phosphate. sn-Glycerol 3-phosphate + Acyl-CoA <=> 1-Acyl-sn-glycerol 3-phosphate + CoA (R00851, EC 2.3.1.15). Catalysed by glycerol-3-phosphate O-acyltransferase: ECENHK_01560.
* sn-Glycerol 3-phosphate <=> 1-Acyl-sn-glycerol 3-phosphate. Acyl phosphate + sn-Glycerol 3-phosphate <=> 1-Acyl-sn-glycerol 3-phosphate + Orthophosphate (R12241, EC 2.3.1.275). Catalysed by acyl phosphate:glycerol-3-phosphate acyltransferase: ECENHK_19035.
* D-Ribulose 5-phosphate <=> D-Xylulose 5-phosphate (R01529, EC 5.1.3.1). Catalysed by ribulose-phosphate 3-epimerase: ECENHK_20620.
* 2-Polyprenyl-6-methoxyphenol <=> 2-Polyprenyl-6-methoxy-1,4-benzoquinone. 2-Polyprenyl-6-methoxyphenol + Oxygen <=> 2-Polyprenyl-6-methoxy-1,4-benzoquinone + H2O (R08773, EC 1.14.13.-). Catalysed by 2-octaprenyl-6-methoxyphenol hydroxylase: ECENHK_18330.
* 2-Polyprenyl-6-methoxy-1,4-benzoquinone <=> 2-Polyprenyl-3-methyl-6-methoxy-1,4-benzoquinone. 2-Polyprenyl-6-methoxy-1,4-benzoquinone + S-Adenosyl-L-methionine <=> 2-Polyprenyl-3-methyl-6-methoxy-1,4-benzoquinone + S-Adenosyl-L-homocysteine (R08774). Catalysed by demethylmenaquinone methyltransferase / 2-methoxy-6-polyprenyl-1,4-benzoquinol methylase: ubiE.
* 2-Polyprenyl-3-methyl-6-methoxy-1,4-benzoquinone <=> 2-Polyprenyl-3-methyl-5-hydroxy-6-methoxy-1,4-benzoquinone. 2-Polyprenyl-3-methyl-6-methoxy-1,4-benzoquinone + Reduced acceptor + Oxygen <=> 2-Polyprenyl-3-methyl-5-hydroxy-6-methoxy-1,4-benzoquinone + Acceptor + H2O (R08775, EC 1.14.13.-). Catalysed by 3-demethoxyubiquinol 3-hydroxylase: ubiF.
* D-Fructose 6-phosphate <=> D-Fructose 1,6-bisphosphate. ATP + D-Fructose 6-phosphate <=> ADP + D-Fructose 1,6-bisphosphate (R00756, EC 2.7.1.11). Catalysed by 6-phosphofructokinase 1: ECENHK_21720; 6-phosphofructokinase 2: ECENHK_09130.
* D-Fructose 1,6-bisphosphate <=> Glycerone phosphate + D-Glyceraldehyde 3-phosphate (R01068, EC 4.1.2.13). Catalysed by fructose-bisphosphate aldolase, class II: ECENHK_18385; fructose-bisphosphate aldolase, class I: ECENHK_14810.
* D-Glyceraldehyde 3-phosphate <=> Glycerone phosphate (R01015, EC 5.3.1.1). Catalysed by triosephosphate isomerase (TIM): tpiA (ECENHK_21700).
* D-Glyceraldehyde 3-phosphate <=> 3-Phospho-D-glyceroyl phosphate. D-Glyceraldehyde 3-phosphate + Orthophosphate + NAD+ <=> 3-Phospho-D-glyceroyl phosphate + NADH + H+ (R01061, EC 1.2.1.12). Catalysed by glyceraldehyde 3-phosphate dehydrogenase (phosphorylating): gapA (ECENHK_08900), ECENHK_10660, ECENHK_13285.
* D-Glyceraldehyde 3-phosphate + D-Fructose 6-phosphate <=> D-Erythrose 4-phosphate + D-Xylulose 5-phosphate. D-Fructose 6-phosphate + D-Glyceraldehyde 3-phosphate <=> D-Erythrose 4-phosphate + D-Xylulose 5-phosphate (R01067, EC 2.2.1.1). Catalysed by transketolase: ECENHK_15530, ECENHK_15535, ECENHK_16120, ECENHK_18400.
* D-Glyceraldehyde 3-phosphate + Sedoheptulose 7-phosphate <=> D-Xylulose 5-phosphate + D-Ribose 5-phosphate. Sedoheptulose 7-phosphate + D-Glyceraldehyde 3-phosphate <=> D-Ribose 5-phosphate + D-Xylulose 5-phosphate (R01641, EC 2.2.1.1). Catalysed by transketolase: ECENHK_15530, ECENHK_15535, ECENHK_16120, ECENHK_18400.
* D-Ribose 5-phosphate <=> 5-Phospho-alpha-D-ribose 1-diphosphate. ATP + D-Ribose 5-phosphate <=> AMP + 5-Phospho-alpha-D-ribose 1-diphosphate (R01049, EC 2.7.6.1). Catalysed by ribose-phosphate pyrophosphokinase: ECENHK_13005.
* D-Ribose 5-phosphate <=> D-Ribulose 5-phosphate (R01056, EC 5.3.1.6). Catalysed by ribose 5-phosphate isomerase A: ECENHK_18360.
* D-Glyceraldehyde 3-phosphate + Sedoheptulose 7-phosphate <=> D-Erythrose 4-phosphate + D-Fructose 6-phosphate. Sedoheptulose 7-phosphate + D-Glyceraldehyde 3-phosphate <=> D-Erythrose 4-phosphate + D-Fructose 6-phosphate (R08575, EC 2.2.1.2). Catalysed by transaldolase: ECENHK_03505, ECENHK_16115.
* D-Fructose 6-phosphate <=> D-Fructose 1,6-bisphosphate. D-Fructose 1,6-bisphosphate + H2O <=> D-Fructose 6-phosphate + Orthophosphate (R00762, EC 3.1.3.11). Catalysed by fructose-1,6-bisphosphatase II: glpX (ECENHK_21680); fructose-1,6-bisphosphatase I: ECENHK_02380.
* L-2-Aminoadipate <=> 2-Oxoadipate. L-2-Aminoadipate + 2-Oxoglutarate <=> 2-Oxoadipate + L-Glutamate (R01939, EC 2.6.1.39). Catalysed by 2-aminoadipate transaminase: ECENHK_17220.
* 2-Oxoadipate <=> Glutaryl-CoA. 2-Oxoadipate + CoA + NAD+ <=> Glutaryl-CoA + CO2 + NADH + H+ (R01933, EC 1.2.1.-). Catalysed by dihydrolipoyl dehydrogenase: ECENHK_03980; 2-oxoglutarate dehydrogenase E2 component (dihydrolipoamide succinyltransferase): ECENHK_06620.
* Indole <=> L-Tryptophan. L-Serine + Indole <=> L-Tryptophan + H2O (R00674, EC 4.2.1.20). Catalysed by tryptophan synthase alpha chain: trpA; tryptophan synthase beta chain: ECENHK_02760, ECENHK_12445.
* S-Adenosyl-L-methionine <=> S-Adenosylmethioninamine. S-Adenosyl-L-methionine + H+ <=> S-Adenosylmethioninamine + CO2 (R00178, EC 4.1.1.50). Catalysed by S-adenosylmethionine decarboxylase: ECENHK_04040.
* Shikimate <=> 3-Dehydroshikimate. Shikimate + PQQ <=> 3-Dehydroshikimate + PQQH2 (R02415, EC 1.1.5.8). Catalysed by quinate dehydrogenase (quinone): ECENHK_10750.
* L-Arginine <=> L-Citrulline. L-Arginine + H2O <=> L-Citrulline + Ammonia (R00552, EC 3.5.3.6). Catalysed by arginine deiminase: ECENHK_02565.
* L-Arginine <=> Agmatine. L-Arginine <=> Agmatine + CO2 (R00566, EC 4.1.1.19). Catalysed by arginine decarboxylase: ECENHK_18525.
* Agmatine <=> Putrescine. Agmatine + H2O <=> Putrescine + Urea (R01157, EC 3.5.3.11). Catalysed by agmatinase: ECENHK_18490.
* Prephenate <=> 3-(4-Hydroxyphenyl)pyruvate. Prephenate + NAD+ <=> 3-(4-Hydroxyphenyl)pyruvate + CO2 + NADH + H+ (R01728, EC 1.3.1.12). Catalysed by chorismate mutase / prephenate dehydrogenase: ECENHK_16810.
* Isocitrate <=> Oxalosuccinate. Isocitrate + NADP+ <=> Oxalosuccinate + NADPH + H+ (R01899, EC 1.1.1.42). Catalysed by isocitrate dehydrogenase: ECENHK_08795.
* Oxalosuccinate <=> 2-Oxoglutarate. Oxalosuccinate <=> 2-Oxoglutarate + CO2 (R00268, EC 1.1.1.42). Catalysed by isocitrate dehydrogenase: ECENHK_08795.
* (S)-Malate <=> Oxaloacetate. (S)-Malate + Quinone <=> Oxaloacetate + Hydroquinone (R00361, EC 1.1.5.4). Catalysed by malate dehydrogenase (quinone): ECENHK_15225.
* (S)-Malate <=> Fumarate. (S)-Malate <=> Fumarate + H2O (R01082, EC 4.2.1.2). Catalysed by fumarate hydratase D: ECENHK_09460; fumarate hydratase, class I: ECENHK_09730, ECENHK_14245; fumarate hydratase, class II: fumC (ECENHK_09735).
* D-Glucose 1-phosphate <=> alpha-D-Glucose 6-phosphate (R00959, EC 5.4.2.2). Catalysed by phosphoglucomutase: ECENHK_06500.
* alpha-D-Glucose 6-phosphate <=> beta-D-Glucose 6-phosphate (R02739, EC 5.1.3.15, 5.3.1.9). Catalysed by glucose-6-phosphate 1-epimerase: ECENHK_08895; glucose-6-phosphate isomerase: pgi (ECENHK_01330).
* beta-D-Glucose 6-phosphate <=> D-Glucono-1,5-lactone 6-phosphate. beta-D-Glucose 6-phosphate + NADP+ <=> D-Glucono-1,5-lactone 6-phosphate + NADPH + H+ (R02736, EC 1.1.1.363, 1.1.1.49). Catalysed by glucose-6-phosphate 1-dehydrogenase: ECENHK_13635.
* D-Glucono-1,5-lactone 6-phosphate <=> 6-Phospho-D-gluconate. D-Glucono-1,5-lactone 6-phosphate + H2O <=> 6-Phospho-D-gluconate (R02035, EC 3.1.1.31). Catalysed by 6-phosphogluconolactonase: ECENHK_02445, ECENHK_06790.
* 6-Phospho-D-gluconate <=> D-Ribulose 5-phosphate. 6-Phospho-D-gluconate + NADP+ <=> D-Ribulose 5-phosphate + CO2 + NADPH + H+ (R01528, EC 1.1.1.44). Catalysed by 6-phosphogluconate dehydrogenase: ECENHK_14555.
* 6-Phospho-D-gluconate <=> D-Ribulose 5-phosphate. 6-Phospho-D-gluconate + NAD+ <=> D-Ribulose 5-phosphate + CO2 + NADH + H+ (R10221, EC 1.1.1.343). Catalysed by 6-phosphogluconate dehydrogenase: ECENHK_14555.
* beta-D-Glucose 6-phosphate <=> D-Glucono-1,5-lactone 6-phosphate. beta-D-Glucose 6-phosphate + NAD+ <=> D-Glucono-1,5-lactone 6-phosphate + NADH + H+ (R10907, EC 1.1.1.363). Catalysed by glucose-6-phosphate 1-dehydrogenase: ECENHK_13635.
* alpha-D-Glucose 6-phosphate <=> beta-D-Fructose 6-phosphate (R02740, EC 5.3.1.9). Catalysed by glucose-6-phosphate isomerase: pgi.
* alpha-D-Glucose 6-phosphate <=> D-Fructose 6-phosphate (R13199, EC 5.3.1.9). Catalysed by glucose-6-phosphate isomerase: pgi.
* D-Glucose 1-phosphate <=> D-Glucose 6-phosphate (R08639, EC 5.4.2.2). Catalysed by phosphoglucomutase: ECENHK_06500.
* D-Glucose 6-phosphate <=> D-Glucose. ATP + D-Glucose <=> ADP + D-Glucose 6-phosphate (R00299, EC 2.7.1.2). Catalysed by glucokinase: glk (ECENHK_15920).
* D-Gluconic acid <=> 6-Phospho-D-gluconate. ATP + D-Gluconic acid <=> ADP + 6-Phospho-D-gluconate (R01737, EC 2.7.1.12). Catalysed by gluconokinase: gntK (ECENHK_01550).
* D-Glucose <=> D-Glucono-1,5-lactone. D-Glucose + Ubiquinone <=> D-Glucono-1,5-lactone + Ubiquinol (R06620, EC 1.1.5.2). Catalysed by quinoprotein glucose dehydrogenase: ECENHK_04060.
* D-Glucose 6-phosphate <=> D-Fructose 6-phosphate (R00771, EC 5.3.1.9). Catalysed by glucose-6-phosphate isomerase: pgi.
* 1D-myo-Inositol 3-phosphate <=> myo-Inositol. 1D-myo-Inositol 3-phosphate + H2O <=> myo-Inositol + Orthophosphate (R01187, EC 3.1.3.25). Catalysed by myo-inositol-1(or 4)-monophosphatase: ECENHK_16555.
* myo-Inositol <=> 2,4,6/3,5-Pentahydroxycyclohexanone. myo-Inositol + NAD+ <=> 2,4,6/3,5-Pentahydroxycyclohexanone + NADH + H+ (R01183, EC 1.1.1.18). Catalysed by myo-inositol 2-dehydrogenase / D-chiro-inositol 1-dehydrogenase: ECENHK_16345.
* Starch <=> D-Glucose 1-phosphate. Starch + Orthophosphate <=> Amylose + D-Glucose 1-phosphate (R02111, EC 2.4.1.1). Catalysed by glycogen phosphorylase: ECENHK_20770, ECENHK_20800; 4-alpha-glucanotransferase: malQ (ECENHK_20765).
* Starch <=> Maltose + Dextrin. Starch <=> Dextrin + Maltose (R02112, EC 3.2.1.1). Catalysed by alpha-amylase: malS (ECENHK_00945), ECENHK_14070.
* Maltodextrin <=> Maltose. Maltodextrin + H2O <=> Maltose (R11262, EC 3.2.1.1). Catalysed by alpha-amylase: malS, ECENHK_14070.
* alpha,alpha-Trehalose <=> D-Glucose. alpha,alpha-Trehalose + H2O <=> 2 D-Glucose (R00010, EC 3.2.1.28). Catalysed by alpha,alpha-trehalase: treA (ECENHK_13305), treF (ECENHK_20970).
* L-Homoserine <=> O-Succinyl-L-homoserine. Succinyl-CoA + L-Homoserine <=> CoA + O-Succinyl-L-homoserine (R01777, EC 2.3.1.46). Catalysed by homoserine O-succinyltransferase/O-acetyltransferase: ECENHK_01265.
* O-Succinyl-L-homoserine <=> Succinate + L-Cystathionine. O-Succinyl-L-homoserine + L-Cysteine <=> L-Cystathionine + Succinate (R03260, EC 2.5.1.48). Catalysed by cystathionine gamma-synthase: ECENHK_21605.
* Succinate <=> Fumarate. Succinate + NAD+ <=> Fumarate + NADH + H+ (R00402, EC 1.3.1.6). Catalysed by fumarate reductase (NADH): ECENHK_14230.
* Succinate <=> Succinyl-CoA. ATP + Succinate + CoA <=> ADP + Orthophosphate + Succinyl-CoA (R00405, EC 6.2.1.5). Catalysed by succinyl-CoA synthetase alpha subunit: ECENHK_06630; succinyl-CoA synthetase beta subunit: sucC (ECENHK_06625).
* Succinate <=> Fumarate. Quinone + Succinate <=> Hydroquinone + Fumarate (R02164, EC 1.3.5.1). Catalysed by succinate dehydrogenase flavoprotein subunit: sdhA (ECENHK_06605); succinate dehydrogenase iron-sulfur subunit: sdhB (ECENHK_06610); succinate dehydrogenase cytochrome b subunit: sdhC (ECENHK_06595); succinate dehydrogenase membrane anchor subunit: sdhD (ECENHK_06600); succinate dehydrogenase flavoprotein subunit: ECENHK_02005; succinate dehydrogenase iron-sulfur subunit: ECENHK_02000; succinate dehydrogenase subunit C: ECENHK_01995; succinate dehydrogenase subunit D: ECENHK_01990.
* L-Threonine <=> Glycine. L-Threonine <=> Glycine + Acetaldehyde (R00751, EC 4.1.2.48). Catalysed by threonine aldolase: ECENHK_07455.
* L-Threonine <=> 2-Oxobutanoate. L-Threonine <=> 2-Oxobutanoate + Ammonia (R00996, EC 4.3.1.19). Catalysed by threonine dehydratase: ECENHK_19395, ECENHK_21470.
* Fe-coproporphyrin III <=> Coproporphyrin III. Fe-coproporphyrin III + 2 H+ <=> Coproporphyrin III + Fe2+ (R11329, EC 4.99.1.9). Catalysed by protoporphyrin/coproporphyrin ferrochelatase: hemH.
* Aminofructose 6-phosphate <=> Iminoerythrose 4-phosphate. Aminofructose 6-phosphate + D-Ribose 5-phosphate <=> Iminoerythrose 4-phosphate + Sedoheptulose 7-phosphate (R06590, EC 2.2.1.1). Catalysed by transketolase: ECENHK_15530, ECENHK_15535, ECENHK_16120, ECENHK_18400.
* Cadaverine <=> 5-Aminopentanal. Cadaverine + H2O + Oxygen <=> 5-Aminopentanal + Ammonia + Hydrogen peroxide (R06740, EC 1.4.3.21). Catalysed by primary-amine oxidase: tynA.
* AMP <=> ADP. ATP + AMP <=> 2 ADP (R00127, EC 2.7.4.3). Catalysed by adenylate kinase: adk (ECENHK_05375).
* IMP <=> 1-(5'-Phosphoribosyl)-5-formamido-4-imidazolecarboxamide. IMP + H2O <=> 1-(5'-Phosphoribosyl)-5-formamido-4-imidazolecarboxamide (R01127, EC 3.5.4.10). Catalysed by phosphoribosylaminoimidazolecarboxamide formyltransferase / IMP cyclohydrolase: purH (ECENHK_01260).
* IMP <=> Xanthosine 5'-phosphate. IMP + NAD+ + H2O <=> Xanthosine 5'-phosphate + NADH + H+ (R01130, EC 1.1.1.205). Catalysed by IMP dehydrogenase: ECENHK_16375.
* Xanthosine 5'-phosphate <=> Xanthine. Xanthosine 5'-phosphate + Diphosphate <=> Xanthine + 5-Phospho-alpha-D-ribose 1-diphosphate (R02142, EC 2.4.2.22, 2.4.2.8). Catalysed by hypoxanthine phosphoribosyltransferase: ECENHK_04065; xanthine phosphoribosyltransferase: ECENHK_04610.
* Xanthosine 5'-phosphate <=> Xanthosine. Xanthosine 5'-phosphate + H2O <=> Xanthosine + Orthophosphate (R02719, EC 3.1.3.5). Catalysed by 5'-nucleotidase: ECENHK_06435; 5'/3'-nucleotidase: surE (ECENHK_17700); 5'-nucleotidase / UDP-sugar diphosphatase: ECENHK_05400.
* Xanthosine <=> Xanthine. Xanthosine + Orthophosphate <=> Xanthine + alpha-D-Ribose 1-phosphate (R02297, EC 2.4.2.1). Catalysed by purine-nucleoside phosphorylase: ECENHK_15990; purine-nucleoside phosphorylase: deoD (ECENHK_03345); purine/pyrimidine-nucleoside phosphorylase: ECENHK_04910.
* L-Asparagine <=> L-Aspartate. ATP + L-Aspartate + Ammonia <=> AMP + Diphosphate + L-Asparagine (R00483, EC 6.3.1.1). Catalysed by aspartate--ammonia ligase: ECENHK_00060.
* L-Asparagine <=> L-Aspartate. L-Asparagine + H2O <=> L-Aspartate + Ammonia (R00485, EC 3.5.1.1). Catalysed by L-asparaginase: ansA (ECENHK_08925); L-asparaginase / beta-aspartyl-peptidase: ECENHK_07160.
* Sulfate <=> Adenylyl sulfate. ATP + Sulfate <=> Diphosphate + Adenylyl sulfate (R00529, EC 2.7.7.4). Catalysed by sulfate adenylyltransferase subunit 1: cysN (ECENHK_17735); sulfate adenylyltransferase subunit 2: ECENHK_17740.
* L-Asparagine <=> L-Aspartate. ATP + L-Aspartate + L-Glutamine + H2O <=> AMP + Diphosphate + L-Asparagine + L-Glutamate (R00578, EC 6.3.5.4). Catalysed by asparagine synthase (glutamine-hydrolysing): asnB (ECENHK_06430).
* N-Acetylornithine <=> L-Ornithine. N-Acetylornithine + H2O <=> Acetate + L-Ornithine (R00669, EC 3.5.1.16). Catalysed by acetylornithine deacetylase: ECENHK_21560.
* Ethanol <=> Acetaldehyde. Ethanol + NADP+ <=> Acetaldehyde + NADPH + H+ (R00746, EC 1.1.1.2). Catalysed by alcohol/geraniol dehydrogenase (NADP+): ECENHK_19800.
* Ethanol <=> Acetaldehyde. Ethanol + NAD+ <=> Acetaldehyde + NADH + H+ (R00754, EC 1.1.1.1). Catalysed by alcohol dehydrogenase: ECENHK_05880; S-(hydroxymethyl)glutathione dehydrogenase / alcohol dehydrogenase: ECENHK_10740; acetaldehyde dehydrogenase / alcohol dehydrogenase: ECENHK_12810; alcohol dehydrogenase, propanol-preferring: ECENHK_11405.
* 5-Phosphoribosylamine <=> 5-Phospho-alpha-D-ribose 1-diphosphate. 5-Phosphoribosylamine + Diphosphate + L-Glutamate <=> L-Glutamine + 5-Phospho-alpha-D-ribose 1-diphosphate + H2O (R01072, EC 2.4.2.14). Catalysed by amidophosphoribosyltransferase: ECENHK_15640.
* L-Leucine <=> 4-Methyl-2-oxopentanoate. L-Leucine + 2-Oxoglutarate <=> 4-Methyl-2-oxopentanoate + L-Glutamate (R01090, EC 2.6.1.42). Catalysed by branched-chain amino acid aminotransferase: ECENHK_21480.
* alpha-D-Glucose <=> beta-D-Glucose (R01602, EC 5.1.3.3). Catalysed by aldose 1-epimerase: galM (ECENHK_06735).
* beta-D-Glucose <=> beta-D-Glucose 6-phosphate. ATP + beta-D-Glucose <=> ADP + beta-D-Glucose 6-phosphate (R01600, EC 2.7.1.2). Catalysed by glucokinase: glk.
* Apo-[acyl-carrier protein] <=> Acyl-carrier protein. CoA + Apo-[acyl-carrier protein] <=> Adenosine 3',5'-bisphosphate + Acyl-carrier protein (R01625, EC 2.7.8.7). Catalysed by holo-[acyl-carrier protein] synthase: acpS (ECENHK_16660); enterobactin synthetase component D / holo-[acyl-carrier protein] synthase: ECENHK_06040.
* alpha-D-Glucose <=> alpha-D-Glucose 6-phosphate. ATP + alpha-D-Glucose <=> ADP + alpha-D-Glucose 6-phosphate (R01786, EC 2.7.1.2). Catalysed by glucokinase: glk.
* (S)-3-Hydroxybutanoyl-CoA <=> Acetoacetyl-CoA. (S)-3-Hydroxybutanoyl-CoA + NAD+ <=> Acetoacetyl-CoA + NADH + H+ (R01975, EC 1.1.1.35). Catalysed by 3-hydroxyacyl-CoA dehydrogenase / enoyl-CoA hydratase / 3-hydroxybutyryl-CoA epimerase: fadJ (ECENHK_15745); 3-hydroxyacyl-CoA dehydrogenase / enoyl-CoA hydratase / 3-hydroxybutyryl-CoA epimerase / enoyl-CoA isomerase: fadB (ECENHK_21130).
* N-Acetylornithine <=> N-Acetyl-L-glutamate 5-semialdehyde. N-Acetylornithine + 2-Oxoglutarate <=> N-Acetyl-L-glutamate 5-semialdehyde + L-Glutamate (R02283, EC 2.6.1.11). Catalysed by acetylornithine/N-succinyldiaminopimelate aminotransferase: argD (ECENHK_20560).
* (R,R)-Butane-2,3-diol <=> (R)-Acetoin. (R,R)-Butane-2,3-diol + NAD+ <=> (R)-Acetoin + NADH + H+ (R02946, EC 1.1.1.4). Catalysed by meso-butanediol dehydrogenase / (S,S)-butanediol dehydrogenase / diacetyl reductase: ECENHK_05930.
* (S)-3-Hydroxybutanoyl-CoA <=> Crotonoyl-CoA. (S)-3-Hydroxybutanoyl-CoA <=> Crotonoyl-CoA + H2O (R03026, EC 4.2.1.17). Catalysed by enoyl-CoA hydratase: ECENHK_10330; 3-hydroxyacyl-CoA dehydrogenase / enoyl-CoA hydratase / 3-hydroxybutyryl-CoA epimerase: fadJ; 3-hydroxyacyl-CoA dehydrogenase / enoyl-CoA hydratase / 3-hydroxybutyryl-CoA epimerase / enoyl-CoA isomerase: fadB.
* (S,S)-Butane-2,3-diol <=> (S)-Acetoin. (S,S)-Butane-2,3-diol + NAD+ <=> (S)-Acetoin + NADH + H+ (R03707, EC 1.1.1.76). Catalysed by meso-butanediol dehydrogenase / (S,S)-butanediol dehydrogenase / diacetyl reductase: ECENHK_05930.
* 5-Phosphoribosylamine <=> 5'-Phosphoribosylglycinamide. ATP + 5-Phosphoribosylamine + Glycine <=> ADP + Orthophosphate + 5'-Phosphoribosylglycinamide (R04144, EC 6.3.4.13). Catalysed by phosphoribosylamine---glycine ligase: ECENHK_01255.
* 5'-Phosphoribosylglycinamide <=> 5'-Phosphoribosyl-N-formylglycinamide. 10-Formyltetrahydrofolate + 5'-Phosphoribosylglycinamide <=> Tetrahydrofolate + 5'-Phosphoribosyl-N-formylglycinamide (R04325, EC 2.1.2.2). Catalysed by phosphoribosylglycinamide formyltransferase 1: purN (ECENHK_16265).
* 5'-Phosphoribosyl-N-formylglycinamide <=> 2-(Formamido)-N1-(5'-phosphoribosyl)acetamidine. ATP + 5'-Phosphoribosyl-N-formylglycinamide + L-Glutamine + H2O <=> ADP + Orthophosphate + 2-(Formamido)-N1-(5'-phosphoribosyl)acetamidine + L-Glutamate (R04463, EC 6.3.5.3). Catalysed by phosphoribosylformylglycinamidine synthase: ECENHK_16620.
* 2-(Formamido)-N1-(5'-phosphoribosyl)acetamidine <=> Aminoimidazole ribotide. ATP + 2-(Formamido)-N1-(5'-phosphoribosyl)acetamidine <=> ADP + Orthophosphate + Aminoimidazole ribotide (R04208, EC 6.3.3.1). Catalysed by phosphoribosylformylglycinamidine cyclo-ligase: ECENHK_16260.
* Aminoimidazole ribotide <=> 5-Carboxyamino-1-(5-phospho-D-ribosyl)imidazole. ATP + Aminoimidazole ribotide + HCO3- <=> ADP + Orthophosphate + 5-Carboxyamino-1-(5-phospho-D-ribosyl)imidazole (R07404, EC 6.3.4.18). Catalysed by 5-(carboxyamino)imidazole ribonucleotide synthase: ECENHK_05480.
* 5-Carboxyamino-1-(5-phospho-D-ribosyl)imidazole <=> 1-(5-Phospho-D-ribosyl)-5-amino-4-imidazolecarboxylate (R07405, EC 5.4.99.18). Catalysed by 5-(carboxyamino)imidazole ribonucleotide mutase: purE (ECENHK_05485).
* 1-(5-Phospho-D-ribosyl)-5-amino-4-imidazolecarboxylate <=> 1-(5'-Phosphoribosyl)-5-amino-4-(N-succinocarboxamide)-imidazole. ATP + 1-(5-Phospho-D-ribosyl)-5-amino-4-imidazolecarboxylate + L-Aspartate <=> ADP + Orthophosphate + 1-(5'-Phosphoribosyl)-5-amino-4-(N-succinocarboxamide)-imidazole (R04591, EC 6.3.2.6). Catalysed by phosphoribosylaminoimidazole-succinocarboxamide synthase: ECENHK_16175.
* 1-(5'-Phosphoribosyl)-5-amino-4-(N-succinocarboxamide)-imidazole <=> 1-(5'-Phosphoribosyl)-5-amino-4-imidazolecarboxamide. 1-(5'-Phosphoribosyl)-5-amino-4-(N-succinocarboxamide)-imidazole <=> Fumarate + 1-(5'-Phosphoribosyl)-5-amino-4-imidazolecarboxamide (R04559, EC 4.3.2.2). Catalysed by adenylosuccinate lyase: ECENHK_08770.
* 1-(5'-Phosphoribosyl)-5-amino-4-imidazolecarboxamide <=> 1-(5'-Phosphoribosyl)-5-formamido-4-imidazolecarboxamide. 10-Formyltetrahydrofolate + 1-(5'-Phosphoribosyl)-5-amino-4-imidazolecarboxamide <=> Tetrahydrofolate + 1-(5'-Phosphoribosyl)-5-formamido-4-imidazolecarboxamide (R04560, EC 2.1.2.3). Catalysed by phosphoribosylaminoimidazolecarboxamide formyltransferase / IMP cyclohydrolase: purH.
* 5'-Phosphoribosylglycinamide <=> 5'-Phosphoribosyl-N-formylglycinamide. Formate + ATP + 5'-Phosphoribosylglycinamide <=> ADP + Orthophosphate + 5'-Phosphoribosyl-N-formylglycinamide (R06974, EC 6.3.1.21). Catalysed by phosphoribosylglycinamide formyltransferase 2: purT (ECENHK_13620).
* (2S,3S)-3-Hydroxy-2-methylbutanoyl-CoA <=> 2-Methylacetoacetyl-CoA. (2S,3S)-3-Hydroxy-2-methylbutanoyl-CoA + NAD+ <=> 2-Methylacetoacetyl-CoA + NADH + H+ (R04203, EC 1.1.1.35). Catalysed by 3-hydroxyacyl-CoA dehydrogenase / enoyl-CoA hydratase / 3-hydroxybutyryl-CoA epimerase: fadJ; 3-hydroxyacyl-CoA dehydrogenase / enoyl-CoA hydratase / 3-hydroxybutyryl-CoA epimerase / enoyl-CoA isomerase: fadB.
* (2S,3S)-3-Hydroxy-2-methylbutanoyl-CoA <=> 2-Methylbut-2-enoyl-CoA. (2S,3S)-3-Hydroxy-2-methylbutanoyl-CoA <=> 2-Methylbut-2-enoyl-CoA + H2O (R04204, EC 4.2.1.17). Catalysed by enoyl-CoA hydratase: ECENHK_10330; 3-hydroxyacyl-CoA dehydrogenase / enoyl-CoA hydratase / 3-hydroxybutyryl-CoA epimerase: fadJ; 3-hydroxyacyl-CoA dehydrogenase / enoyl-CoA hydratase / 3-hydroxybutyryl-CoA epimerase / enoyl-CoA isomerase: fadB.
* 2-Octaprenyl-6-methoxy-1,4-benzoquinone <=> 2-Octaprenyl-3-methyl-6-methoxy-1,4-benzoquinone. 2-Octaprenyl-6-methoxy-1,4-benzoquinone + S-Adenosyl-L-methionine <=> 2-Octaprenyl-3-methyl-6-methoxy-1,4-benzoquinone + S-Adenosyl-L-homocysteine (R04990). Catalysed by demethylmenaquinone methyltransferase / 2-methoxy-6-polyprenyl-1,4-benzoquinol methylase: ubiE.
* 2-Octaprenyl-3-methyl-5-hydroxy-6-methoxy-1,4-benzoquinone <=> Ubiquinone-8. 2-Octaprenyl-3-methyl-5-hydroxy-6-methoxy-1,4-benzoquinone + S-Adenosyl-L-methionine <=> Ubiquinone-8 + S-Adenosyl-L-homocysteine (R05614, EC 2.1.1.64). Catalysed by 2-polyprenyl-6-hydroxyphenyl methylase / 3-demethylubiquinone-9 3-methyltransferase: ECENHK_15290.
* meso-2,3-Butanediol <=> (R)-Acetoin. meso-2,3-Butanediol + NAD+ <=> (R)-Acetoin + NADH + H+ (R10505, EC 1.1.1.-). Catalysed by meso-butanediol dehydrogenase / (S,S)-butanediol dehydrogenase / diacetyl reductase: ECENHK_05930.
* UDP-glucose <=> D-Glucose 1-phosphate. UTP + D-Glucose 1-phosphate <=> Diphosphate + UDP-glucose (R00289, EC 2.7.7.9). Catalysed by UTP--glucose-1-phosphate uridylyltransferase: ECENHK_12825, ECENHK_14630.
* D-Fructose <=> D-Fructose 6-phosphate. ATP + D-Fructose <=> ADP + D-Fructose 6-phosphate (R00760, EC 2.7.1.4). Catalysed by fructokinase: ECENHK_04920, ECENHK_11310.
* Sucrose <=> D-Fructose. Sucrose + H2O <=> D-Fructose + D-Glucose (R00801, EC 3.2.1.20, 3.2.1.26). Catalysed by alpha-glucosidase: ECENHK_04955, ECENHK_07110; beta-fructofuranosidase: ECENHK_11295, ECENHK_14845.
* UDP-glucose <=> alpha,alpha'-Trehalose 6-phosphate. UDP-glucose + alpha-D-Glucose 6-phosphate <=> UDP + alpha,alpha'-Trehalose 6-phosphate (R02737, EC 2.4.1.15). Catalysed by trehalose 6-phosphate synthase: ECENHK_13890.
* alpha,alpha'-Trehalose 6-phosphate <=> alpha,alpha-Trehalose. alpha,alpha'-Trehalose 6-phosphate + H2O <=> alpha,alpha-Trehalose + Orthophosphate (R02778, EC 3.1.3.12). Catalysed by trehalose 6-phosphate phosphatase: ECENHK_13895.
* Enzyme N6-(dihydrolipoyl)lysine + NAD+ <=> Enzyme N6-(lipoyl)lysine + NADH + H+ (R07618, EC 1.8.1.4). Catalysed by dihydrolipoyl dehydrogenase: ECENHK_03980.
* Sinigrin-6-phosphate + H2O <=> Allyl isothiocyanate + Sulfate + D-Glucose 6-phosphate (R13792, EC 3.2.1.86). Catalysed by 6-phospho-beta-glucosidase: ECENHK_00470, ECENHK_07085, celA (ECENHK_16255), ECENHK_17530, ECENHK_18300.

## Other genes on the map
* glpE (ECENHK_20790): thiosulfate sulfurtransferase [K02439; EC 2.8.1.1]
* ECENHK_08525: phosphate acyltransferase [K03621; EC 2.3.1.274]
* ECENHK_19510: 2-(all-trans-polyprenyl)phenol 6-hydroxylase (prephenate) accessory factor UbiT [K24843]

Name of this pathway: Biosynthesis of secondary metabolites - Enterobacter kobei ENHKU01
KEGG pathway eno01110

## Modules complete in this genome
* Valine/isoleucine biosynthesis, pyruvate => valine / 2-oxobutanoate => isoleucine (M00019)
* Cysteine biosynthesis, serine => cysteine (M00021)
* Shikimate pathway, phosphoenolpyruvate + erythrose-4P => chorismate (M00022)
* Tryptophan biosynthesis, chorismate => tryptophan (M00023)
* Phenylalanine biosynthesis, chorismate => phenylpyruvate => phenylalanine (M00024)
* Riboflavin biosynthesis, plants and bacteria, GTP => riboflavin/FMN/FAD (M00125)
* C10-C20 isoprenoid biosynthesis, bacteria (M00364)
* Glyoxylate cycle (M00012)
* Menaquinone biosynthesis, chorismate (+ polyprenyl-PP) => menaquinol (M00116)
* Ubiquinone biosynthesis, prokaryotes, chorismate (+ polyprenyl-PP) => ubiquinol (M00117)
* Pantothenate biosynthesis, valine/L-aspartate => pantothenate (M00119)
* Threonine biosynthesis, aspartate => homoserine => threonine (M00018)
* C5 isoprenoid biosynthesis, non-mevalonate pathway (M00096)
* Trehalose biosynthesis, D-glucose-1P => trehalose (M00565)
* Leucine biosynthesis, 2-oxoisovalerate => 2-oxoisocaproate (M00432)
* Siroheme biosynthesis, glutamyl-tRNA => siroheme (M00846)
* dTDP-L-Rha biosynthesis, Glc-1P => dTDP-L-Rha (M00793)
* Aerobactin biosynthesis, lysine => aerobactin (M00918)
* Ubiquinone biosynthesis, O2-independent, prokaryotes, chorismate (+ polyprenyl-PP) => ubiquinol (M00989)
